1122992.3 (emmamglass/bacterialvaginosis_interactions): D-Glutamine and D-glutamate metabolism
Organism: Hoylesella timonensis 4401737 = DSM 22865 = JCM 15640
3 reactions and 3 genes.
The model file names no subsystems; reactions are grouped by the subsystem or pathway that their identifiers have in BiGG, VMH, KEGG or MetaCyc, so a group may be only a fragment of its pathway.
Identifiers like poc:NCTC13071_02629 are KEGG genes, often of other species, which seem to stand in for this genome's matching genes.

reaction | equation | compartment | EC | gene rule | PMID
UDP-N-acetylmuramate:L-alanine ligase (ADP-forming) | ATP + L-Alanine + UDP-MurNAc => ADP + Phosphate + H+ + UDP-N-acetylmuramoyl-L-alanine | cytosol | 6.3.2.8 | poc:NCTC13071_02629 | -
UDP-N-acetylmuramoyl-L-alanine:D-glutamate ligase(ADP-forming) | UDP-N-acetylmuramoyl-L-alanine + D-Glutamate + ATP => UDP-N-acetylmuramoyl-L-alanyl-D-glutamate + ADP + Phosphate + H+ | cytosol | 6.3.2.9 | peo:AS203_00450 | -
Glutamate Racemase | L-Glutamate <=> D-Glutamate | cytosol | 5.1.1.3 | poc:NCTC13071_00851 | -